Gut microbiome atlas model msp_1331: Peptidoglycan biosynthesis
Organism: Hafnia paralvei (metagenomic species pangenome msp_1331)
9 reactions.
The model file names no subsystems; reactions are grouped by the subsystem or pathway that their identifiers have in BiGG, VMH, KEGG or MetaCyc, so a group may be only a fragment of its pathway.

- ATP + Ala-Ala + UDP-N-acetylmuramoyl-L-alanyl-D-glutamyl-L-lysine → ADP + Phosphate + H+ + UDP-N-acetylmuramoyl-L-alanyl-D-glutamyl-L-lysyl-D-alanyl-D-alanine in the cytosol. UDP-N-acetylmuramoyl-L-alanyl-D-glutamyl-L-lysine:alanyl-D-alanine (EC 6.3.2.10), no gene assigned.
- ATP + Ala-Ala + UDP-N-acetylmuramoyl-L-alanyl-gamma-D-glutamyl-L-lysine → ADP + Phosphate + H+ + UDPMurAc(oyl-L-Ala-D-gamma-Glu-L-Lys-D-Ala-D-Ala) in the cytosol. UDP-N-acetylmuramoyl-L-alanyl-D-glutamyl-L-lysine:alanyl-D-alanine (EC 6.3.2.10), no gene assigned.
- Undecaprenylphosphate + UDPMurAc(oyl-L-Ala-D-gamma-Glu-L-Lys-D-Ala-D-Ala) ⇌ UMP + MurAc(oyl-L-Ala-D-gamma-Glu-L-Lys-D-Ala-D-Ala)-diphospho- undecaprenol in the cytosol. UDPMurAc(oyl-L-Ala-D-gamma-Glu-L-Lys-D-Ala-D-Ala):undecaprenyl- (EC 2.7.8.13), no gene assigned.
- Undecaprenylphosphate + UDP-N-acetylmuramoyl-L-alanyl-D-glutamyl-6-carboxy-L-lysyl-D-alanyl- D-alanine ⇌ UMP + Undecaprenyl-diphospho-N-acetylmuramoyl-L-alanyl-D-glutamyl-meso-2-6-diaminopimeloyl-D-alanyl-D-alanine in the cytosol. UDPMurAc(oyl-L-Ala-D-gamma-Glu-L-Lys-D-Ala-D-Ala):undecaprenyl- (EC 2.7.8.13), no gene assigned.
- UDP-N-acetylglucosamine + Undecaprenyl-diphospho-N-acetylmuramoyl-L-alanyl-D-glutamyl-meso-2-6-diaminopimeloyl-D-alanyl-D-alanine ⇌ UDP + Undecaprenyl-diphospho-N-acetylmuramoyl--N-acetylglucosamine-L-ala-D-glu-meso-2-6-diaminopimeloyl-D-ala-D-ala in the cytosol. UDP-N-acetylglucosamine-N-acetylmuramyl-(pentapeptide)pyrophosphoryl-undecaprenol N-acetylglucosamine transferase (EC 2.4.1.227), no gene assigned.
- UDP-N-acetylglucosamine + MurAc(oyl-L-Ala-D-gamma-Glu-L-Lys-D-Ala-D-Ala)-diphospho- undecaprenol ⇌ UDP + Undecaprenyl-diphospho-N-acetylmuramoyl-(N-acetylglucosamine)-L-alanyl-gamma-D-glutamyl-L-lysyl-D-alanyl-D-alanine in the cytosol. UDP-N-acetylglucosamine-N-acetylmuramyl-(pentapeptide)pyrophosphoryl-undecaprenol N-acetylglucosamine transferase (EC 2.4.1.227), no gene assigned.
- ATP + NH3 + Undecaprenyl-diphospho-N-acetylmuramoyl-(N-acetylglucosamine)-L-alanyl-gamma-D-glutamyl-L-lysyl-D-alanyl-D-alanine → ADP + Phosphate + H+ + Undecaprenyl-diphospho-N-acetylmuramoyl-(N-acetylglucosamine)-L-alanyl-D-isoglutaminyl-L-lysyl-D-alanyl-D-alanine in the cytosol. Undecaprenyl-diphospho-N-acetylmuramoyl-(N-acetylglucosamine)- (EC 6.3.1.2), no gene assigned.
- ATP + Undecaprenol → ADP + Undecaprenylphosphate in the cytosol. ATP:undecaprenol phosphotransferase (EC 2.7.1.66), no gene assigned.
- H2O + Bactoprenyl diphosphate → Phosphate + H+ + Undecaprenylphosphate in the cytosol. Undecaprenyl-diphosphate phosphohydrolase (EC 3.6.1.27), no gene assigned.